One subsystem of Bacillus_SEED_model (Waschina/gapseqEval), a genome-scale metabolic model of an organism or community that the file does not name: 18 reactions and 22 genes.
The model file names no subsystems; reactions are grouped by the subsystem or pathway that their identifiers have in BiGG, VMH, KEGG or MetaCyc, so a group may be only a fragment of its pathway.

reaction | equation | compartment | EC | gene rule | PMID
beta-D-Glucose:NAD+ 1-oxoreductase | NAD + beta-D-Glucose <-> NADH + H+ + Gluconolactone | cytosol_0 | 1.1.1.118, 1.1.1.47 | (6666666.524380.peg.291 or 6666666.524380.peg.412) or (6666666.524380.peg.291 or 6666666.524380.peg.412) | -
beta-D-Glucose:NADP+ 1-oxoreductase | NADP + beta-D-Glucose <-> NADPH + H+ + Gluconolactone | cytosol_0 | 1.1.1.119, 1.1.1.47 | (6666666.524380.peg.412 or 6666666.524380.peg.291) or (6666666.524380.peg.291 or 6666666.524380.peg.412) | -
D-Glucono-1,5-lactone lactonohydrolase | H2O + Gluconolactone -> H+ + GLCN | cytosol_0 | 3.1.1.17 | 6666666.524380.peg.3563 | -
ATP:D-Gluconate 6-phosphotransferase | ATP + GLCN <-> ADP + H+ + 6-Phospho-D-gluconate | cytosol_0 | 2.7.1.12 | 6666666.524380.peg.4292 or 6666666.524380.peg.4292 | -
6-Phospho-D-gluconate:NADP+ 2-oxidoreductase (decarboxylating) | NADP + 6-Phospho-D-gluconate -> NADPH + CO2 + D-Ribulose5-phosphate | cytosol_0 | 1.1.1.351, 1.1.1.44 | 6666666.524380.peg.4294 or 6666666.524380.peg.2570 or 6666666.524380.peg.2769 | -
D-Ribulose-5-phosphate 3-epimerase | D-Ribulose5-phosphate <-> D-Xylulose5-phosphate | cytosol_0 | 5.1.3.1 | 6666666.524380.peg.1701 or (6666666.524380.peg.4055 or 6666666.524380.peg.4054) | -
Sedoheptulose 7 phosphate D glyceraldehyde 3 phosphate glycolaldehyde transferase | Glyceraldehyde3-phosphate + Sedoheptulose7-phosphate <-> ribose-5-phosphate + D-Xylulose5-phosphate | cytosol_0 | 2.2.1.1 | 6666666.524380.peg.1928 | -
ATP:D-ribose 5-phosphotransferase | ATP + D-Ribose <-> ADP + H+ + ribose-5-phosphate | cytosol_0 | 2.7.1.15 | 6666666.524380.peg.3850 | -
ATP D ribose 5 phosphate diphosphotransferase | ATP + ribose-5-phosphate <-> AMP + H+ + PRPP | cytosol_0 | 2.7.6.1 | 6666666.524380.peg.51 | -
D-Ribose 1,5-phosphomutase | Ribose 1-phosphate <-> ribose-5-phosphate | cytosol_0 | 5.4.2.2, 5.4.2.7 | 6666666.524380.peg.2531 or 6666666.524380.peg.3703 or 6666666.524380.peg.2131 | -
ATP:2-dehydro-3-deoxy-D-gluconate 6-phosphotransferase | ATP + 2-keto-3-deoxygluconate <-> ADP + H+ + 2-Keto-3-deoxy-6-phosphogluconate | cytosol_0 | 2.7.1.178, 2.7.1.45 | 6666666.524380.peg.1247 | -
2 dehydro 3 deoxy D gluconate 6 phosphate D glyceraldehyde 3 phosphate lyase | 2-Keto-3-deoxy-6-phosphogluconate <-> Pyruvate + Glyceraldehyde3-phosphate | cytosol_0 | 4.1.2.-, 4.1.2.14 | 6666666.524380.peg.2386 and 6666666.524380.peg.2386 | -
sedoheptulose 7 phosphate D glyceraldehyde 3 phosphate glyceronetransferase | Glyceraldehyde3-phosphate + Sedoheptulose7-phosphate <-> D-fructose-6-phosphate + D-Erythrose4-phosphate | cytosol_0 | 2.2.1.2 | 6666666.524380.peg.3980 | -
2 deoxy D ribose 5 phosphate acetaldehyde lyase D glyceraldehyde 3 phosphate forming | deoxyribose-5-phosphate <-> Acetaldehyde + Glyceraldehyde3-phosphate | cytosol_0 | 4.1.2.4 | 6666666.524380.peg.4226 | -
2-Deoxy-D-ribose 1-phosphate 1,5-phosphomutase | deoxyribose-1-phosphate <-> deoxyribose-5-phosphate | cytosol_0 | 5.4.2.7 | 6666666.524380.peg.2531 or 6666666.524380.peg.2131 | -
Deoxyribokinase | ADP + H+ + deoxyribose-5-phosphate <-> ATP + Thyminose | cytosol_0 | 2.7.1.15 | 6666666.524380.peg.3850 | -
beta-D-Glucose-6-phosphate:NADP+ 1-oxoreductase | NADP + beta-D-Glucose 6-phosphate <-> NADPH + H+ + 6-phospho-D-glucono-1-5-lactone | cytosol_0 | 1.1.1.49 | 6666666.524380.peg.2569 | -
6-Phospho-D-glucono-1,5-lactone lactonohydrolase | H2O + 6-phospho-D-glucono-1-5-lactone -> H+ + 6-Phospho-D-gluconate | cytosol_0 | 3.1.1.31 | 6666666.524380.peg.1398 | -

Subsystem: Pentose phosphate pathway